# Lipoic acid metabolism - Alteromonas mediterranea MED64
KEGG pathway amag00785
Organism: Alteromonas mediterranea MED64 (Prokaryotes > Bacteria > other Gammaproteobacteria > Alteromonas)
Derived from the reference map by orthology, which does not show that the pathway is active here.
Class: Metabolism > Metabolism of cofactors and vitamins

## Pyruvate oxidation, pyruvate => acetyl-CoA (module M00307, complete in this genome)
1) Pyruvate + Thiamin diphosphate => 2-(alpha-Hydroxyethyl)thiamine diphosphate. Pyruvate + Thiamin diphosphate <=> 2-(alpha-Hydroxyethyl)thiamine diphosphate + CO2 (R00014, EC 1.2.4.1). Catalysed by pyruvate dehydrogenase E1 component: aceE (I533_14115).
2) 2-(alpha-Hydroxyethyl)thiamine diphosphate + Enzyme N6-(lipoyl)lysine <=> [Dihydrolipoyllysine-residue acetyltransferase] S-acetyldihydrolipoyllysine + Thiamin diphosphate (R03270, EC 1.2.4.1). Catalysed by pyruvate dehydrogenase E1 component: aceE.
3) [Dihydrolipoyllysine-residue acetyltransferase] S-acetyldihydrolipoyllysine => Acetyl-CoA + Enzyme N6-(dihydrolipoyl)lysine. Acetyl-CoA + Enzyme N6-(dihydrolipoyl)lysine <=> CoA + [Dihydrolipoyllysine-residue acetyltransferase] S-acetyldihydrolipoyllysine (R02569, EC 2.3.1.12). Catalysed by pyruvate dehydrogenase E2 component (dihydrolipoyllysine-residue acetyltransferase): I533_14110.
- Alternative to steps 1-3: Pyruvate => Acetyl-CoA. Pyruvate + CoA + NAD+ <=> Acetyl-CoA + CO2 + NADH + H+ (R00209, EC 1.2.1.104). Catalysed by pyruvate dehydrogenase E1 component: aceE; dihydrolipoyl dehydrogenase: I533_14105; pyruvate dehydrogenase E2 component (dihydrolipoyllysine-residue acetyltransferase): I533_14110.
4) Enzyme N6-(dihydrolipoyl)lysine <=> Enzyme N6-(lipoyl)lysine. Enzyme N6-(dihydrolipoyl)lysine + NAD+ <=> Enzyme N6-(lipoyl)lysine + NADH + H+ (R07618, EC 1.8.1.4). Catalysed by dihydrolipoyl dehydrogenase: I533_14105.

## Lipoic acid biosynthesis, plants and bacteria, octanoyl-ACP => dihydrolipoyl-E2/H (module M00881, complete in this genome)
1) Octanoyl-[acp] => [Lipoyl-carrier protein E2]-N6-octanoyl-L-lysine. Octanoyl-[acp] + Lipoyl-carrier protein E2 <=> [Lipoyl-carrier protein E2]-N6-octanoyl-L-lysine + Acyl-carrier protein (R12427, EC 2.3.1.181). Catalysed by lipoyl(octanoyl) transferase: I533_08985.
2) [Lipoyl-carrier protein E2]-N6-octanoyl-L-lysine => Enzyme N6-(dihydrolipoyl)lysine. [Lipoyl-carrier protein E2]-N6-octanoyl-L-lysine + [Fe-S] cluster scaffold protein carrying a [4Fe-4S]2+ cluster + 2 S-Adenosyl-L-methionine + 2 Reduced [2Fe-2S] ferredoxin + 8 H+ <=> Enzyme N6-(dihydrolipoyl)lysine + [Fe-S] cluster scaffold protein + 2 Hydrogen sulfide + 4 Fe2+ + 2 L-Methionine + 2 5'-Deoxyadenosine + 2 Oxidized [2Fe-2S] ferredoxin (R12423, EC 2.8.1.8). Catalysed by lipoyl synthase: I533_08980.
3) From the substrate of step 1: Octanoyl-[acp] => [Glycine cleavage system H]-N6-octanoyl-L-lysine. Octanoyl-[acp] + Glycine cleavage system H <=> [Glycine cleavage system H]-N6-octanoyl-L-lysine + Acyl-carrier protein (R12428, EC 2.3.1.181). Catalysed by lipoyl(octanoyl) transferase: I533_08985.
4) [Glycine cleavage system H]-N6-octanoyl-L-lysine => Dihydrolipoylprotein. [Glycine cleavage system H]-N6-octanoyl-L-lysine + [Fe-S] cluster scaffold protein carrying a [4Fe-4S]2+ cluster + 2 S-Adenosyl-L-methionine + 2 Reduced [2Fe-2S] ferredoxin + 8 H+ <=> Dihydrolipoylprotein + [Fe-S] cluster scaffold protein + 2 Hydrogen sulfide + 4 Fe2+ + 2 L-Methionine + 2 5'-Deoxyadenosine + 2 Oxidized [2Fe-2S] ferredoxin (R12424, EC 2.8.1.8). Catalysed by lipoyl synthase: I533_08980.

## Glycine cleavage system (module M00621, complete in this genome)
1) Glycine + Lipoylprotein <=> [Protein]-S8-aminomethyldihydrolipoyllysine + CO2 (R03425, EC 1.4.4.2). Catalysed by glycine cleavage system P protein (glycine dehydrogenase): I533_13955.
2) [Protein]-S8-aminomethyldihydrolipoyllysine + Tetrahydrofolate <=> Dihydrolipoylprotein + 5,10-Methylenetetrahydrofolate + Ammonia (R04125, EC 2.1.2.10). Catalysed by glycine cleavage system T protein (aminomethyltransferase): gcvT (I533_13965).
3) Dihydrolipoylprotein <=> Lipoylprotein. Dihydrolipoylprotein + NAD+ <=> Lipoylprotein + NADH + H+ (R03815, EC 1.8.1.4). Catalysed by dihydrolipoyl dehydrogenase: I533_14105.
4) From the substrate of step 2: Glycine + Tetrahydrofolate => Ammonia + 5,10-Methylenetetrahydrofolate. Glycine + Tetrahydrofolate + NAD+ <=> 5,10-Methylenetetrahydrofolate + Ammonia + CO2 + NADH + H+ (R01221, EC 1.4.1.27). Catalysed by glycine cleavage system P protein (glycine dehydrogenase): I533_13955; dihydrolipoyl dehydrogenase: I533_14105; glycine cleavage system T protein (aminomethyltransferase): gcvT; glycine cleavage system H protein: I533_13960.

## Further reactions
- Links Enzyme N6-(dihydrolipoyl)lysine + 2-Methylpropanoyl-CoA and [Dihydrolipoyllysine-residue (2-methylpropanoyl)transferase] S-(2-methylpropanoyl)dihydrolipoyllysine. 2-Methylpropanoyl-CoA + Enzyme N6-(dihydrolipoyl)lysine <=> CoA + [Dihydrolipoyllysine-residue (2-methylpropanoyl)transferase] S-(2-methylpropanoyl)dihydrolipoyllysine (R02662, EC 2.3.1.168). Catalysed by 2-oxoisovalerate dehydrogenase E2 component (dihydrolipoyl transacylase): I533_09875.
- Links Enzyme N6-(dihydrolipoyl)lysine + (S)-2-Methylbutanoyl-CoA and [Dihydrolipoyllysine-residue (2-methylpropanoyl)transferase] S-(2-methylbutanoyl)dihydrolipoyllysine. (S)-2-Methylbutanoyl-CoA + Enzyme N6-(dihydrolipoyl)lysine <=> CoA + [Dihydrolipoyllysine-residue (2-methylpropanoyl)transferase] S-(2-methylbutanoyl)dihydrolipoyllysine (R03174, EC 2.3.1.168). Catalysed by 2-oxoisovalerate dehydrogenase E2 component (dihydrolipoyl transacylase): I533_09875.
- Links Enzyme N6-(dihydrolipoyl)lysine + 3-Methylbutanoyl-CoA and [Dihydrolipoyllysine-residue (2-methylpropanoyl)transferase] S-(3-methylbutanoyl)dihydrolipoyllysine. 3-Methylbutanoyl-CoA + Enzyme N6-(dihydrolipoyl)lysine <=> CoA + [Dihydrolipoyllysine-residue (2-methylpropanoyl)transferase] S-(3-methylbutanoyl)dihydrolipoyllysine (R04097, EC 2.3.1.168). Catalysed by 2-oxoisovalerate dehydrogenase E2 component (dihydrolipoyl transacylase): I533_09875.
- 2-Oxoglutarate + Thiamin diphosphate => 3-Carboxy-1-hydroxypropyl-ThPP. 2-Oxoglutarate + Thiamin diphosphate <=> 3-Carboxy-1-hydroxypropyl-ThPP + CO2 (R00621, EC 1.2.4.2). Catalysed by 2-oxoglutarate dehydrogenase E1 component: sucA (I533_09465).
- 3-Carboxy-1-hydroxypropyl-ThPP + Enzyme N6-(lipoyl)lysine <=> [Dihydrolipoyllysine-residue succinyltransferase] S-succinyldihydrolipoyllysine + Thiamin diphosphate (R03316, EC 1.2.4.2). Catalysed by 2-oxoglutarate dehydrogenase E1 component: sucA.
- Links Thiamin diphosphate + 3-Methyl-2-oxobutanoic acid and 2-Methyl-1-hydroxypropyl-ThPP. 3-Methyl-2-oxobutanoic acid + Thiamin diphosphate <=> 2-Methyl-1-hydroxypropyl-ThPP + CO2 (R07599, EC 1.2.4.4). Catalysed by 2-oxoisovalerate dehydrogenase E1 component subunit alpha: I533_09865; 2-oxoisovalerate dehydrogenase E1 component subunit beta: I533_09870.
- Links 2-Methyl-1-hydroxypropyl-ThPP + Enzyme N6-(lipoyl)lysine and Thiamin diphosphate + [Dihydrolipoyllysine-residue (2-methylpropanoyl)transferase] S-(2-methylpropanoyl)dihydrolipoyllysine. 2-Methyl-1-hydroxypropyl-ThPP + Enzyme N6-(lipoyl)lysine <=> [Dihydrolipoyllysine-residue (2-methylpropanoyl)transferase] S-(2-methylpropanoyl)dihydrolipoyllysine + Thiamin diphosphate (R07600, EC 1.2.4.4). Catalysed by 2-oxoisovalerate dehydrogenase E1 component subunit alpha: I533_09865; 2-oxoisovalerate dehydrogenase E1 component subunit beta: I533_09870.
- Links Thiamin diphosphate + 4-Methyl-2-oxopentanoate and 3-Methyl-1-hydroxybutyl-ThPP. 4-Methyl-2-oxopentanoate + Thiamin diphosphate <=> 3-Methyl-1-hydroxybutyl-ThPP + CO2 (R07601, EC 1.2.4.4). Catalysed by 2-oxoisovalerate dehydrogenase E1 component subunit alpha: I533_09865; 2-oxoisovalerate dehydrogenase E1 component subunit beta: I533_09870.
- Links 3-Methyl-1-hydroxybutyl-ThPP + Enzyme N6-(lipoyl)lysine and Thiamin diphosphate + [Dihydrolipoyllysine-residue (2-methylpropanoyl)transferase] S-(3-methylbutanoyl)dihydrolipoyllysine. 3-Methyl-1-hydroxybutyl-ThPP + Enzyme N6-(lipoyl)lysine <=> [Dihydrolipoyllysine-residue (2-methylpropanoyl)transferase] S-(3-methylbutanoyl)dihydrolipoyllysine + Thiamin diphosphate (R07602, EC 1.2.4.4). Catalysed by 2-oxoisovalerate dehydrogenase E1 component subunit alpha: I533_09865; 2-oxoisovalerate dehydrogenase E1 component subunit beta: I533_09870.
- Links Thiamin diphosphate + (S)-3-Methyl-2-oxopentanoic acid and 2-Methyl-1-hydroxybutyl-ThPP. (S)-3-Methyl-2-oxopentanoic acid + Thiamin diphosphate <=> 2-Methyl-1-hydroxybutyl-ThPP + CO2 (R07603, EC 1.2.4.4). Catalysed by 2-oxoisovalerate dehydrogenase E1 component subunit alpha: I533_09865; 2-oxoisovalerate dehydrogenase E1 component subunit beta: I533_09870.
- Links 2-Methyl-1-hydroxybutyl-ThPP + Enzyme N6-(lipoyl)lysine and Thiamin diphosphate + [Dihydrolipoyllysine-residue (2-methylpropanoyl)transferase] S-(2-methylbutanoyl)dihydrolipoyllysine. 2-Methyl-1-hydroxybutyl-ThPP + Enzyme N6-(lipoyl)lysine <=> [Dihydrolipoyllysine-residue (2-methylpropanoyl)transferase] S-(2-methylbutanoyl)dihydrolipoyllysine + Thiamin diphosphate (R07604, EC 1.2.4.4). Catalysed by 2-oxoisovalerate dehydrogenase E1 component subunit alpha: I533_09865; 2-oxoisovalerate dehydrogenase E1 component subunit beta: I533_09870.
- [Dihydrolipoyllysine-residue succinyltransferase] S-glutaryldihydrolipoyllysine => Enzyme N6-(dihydrolipoyl)lysine + Glutaryl-CoA. Glutaryl-CoA + Enzyme N6-(dihydrolipoyl)lysine <=> CoA + [Dihydrolipoyllysine-residue succinyltransferase] S-glutaryldihydrolipoyllysine (R02571, EC 2.3.1.61). Catalysed by 2-oxoglutarate dehydrogenase E2 component (dihydrolipoamide succinyltransferase): I533_09470.
- [Dihydrolipoyllysine-residue succinyltransferase] S-succinyldihydrolipoyllysine => Succinyl-CoA + Enzyme N6-(dihydrolipoyl)lysine. Succinyl-CoA + Enzyme N6-(dihydrolipoyl)lysine <=> CoA + [Dihydrolipoyllysine-residue succinyltransferase] S-succinyldihydrolipoyllysine (R02570, EC 2.3.1.61). Catalysed by 2-oxoglutarate dehydrogenase E2 component (dihydrolipoamide succinyltransferase): I533_09470.

## Modules complete in this genome
- Glycine cleavage system (M00621)
- Pyruvate oxidation, pyruvate => acetyl-CoA (M00307)
- Lipoic acid biosynthesis, plants and bacteria, octanoyl-ACP => dihydrolipoyl-E2/H (M00881)
